Citrate cycle (TCA cycle) - Chromobacterium sp. HL1
KEGG pathway chhl00020
Organism: Chromobacterium sp. HL1 (Prokaryotes > Bacteria > Betaproteobacteria > Neisseriales)
Projected from a reference pathway through KEGG orthologs, so not all of it need apply to this organism.
Only part of this genome's gene assignments is listed here.
Class: Metabolism > Carbohydrate metabolism

The citrate cycle (TCA cycle, Krebs cycle) is an important aerobic pathway for the final steps of the oxidation of carbohydrates and fatty acids. The cycle starts with acetyl-CoA, the activated form of acetate, derived from glycolysis and pyruvate oxidation for carbohydrates and from beta oxidation of fatty acids. The two-carbon acetyl group in acetyl-CoA is transferred to the four-carbon compound of oxaloacetate to form the six-carbon compound of citrate. In a series of reactions two carbons in citrate are oxidized to CO2 and the reaction pathway supplies NADH for use in the oxidative phosphorylation and other metabolic processes. The pathway also supplies important precursor metabolites including 2-oxoglutarate. At the end of the cycle the remaining four-carbon part is transformed back to oxaloacetate. According to the genome sequence data, many organisms seem to lack genes for the full cycle, but contain genes for specific segments.

Reactions:
  Succinyl-CoA <=> Succinate. ATP + Succinate + CoA <=> ADP + Orthophosphate + Succinyl-CoA (R00405, EC 6.2.1.5). Catalysed by succinyl-CoA synthetase alpha subunit: sucD (AB1Z25_03210); succinyl-CoA synthetase beta subunit: sucC (AB1Z25_03205).
  Fumarate <=> (S)-Malate. (S)-Malate <=> Fumarate + H2O (R01082, EC 4.2.1.2). Catalysed by fumarate hydratase, class II: fumC (AB1Z25_09335).
